Vitamin B6 metabolism in Haemophilus influenzae
Subsystem of 727.972 (emmamglass/PATHGENN), a genome-scale metabolic model of Haemophilus influenzae. It holds 13 reactions and 9 genes.
The model file names no subsystems; reactions are grouped by the subsystem or pathway that their identifiers have in BiGG, VMH, KEGG or MetaCyc, so a group may be only a fragment of its pathway.
Identifiers like mey:TM49_03755 are KEGG genes, often of other species, which seem to stand in for this genome's matching genes.

reaction | equation | compartment | EC | gene rule | PMID
rxn01205_c: 2-(Acetamidomethylene)Succinate Amidohydrolase (Deaminating, Decarboxylating) | 2-(Acetamidomethylene)succinate + 2 H2O + H+ → 4-Oxobutanoate + CO2 + NH3 + Acetate | cytosol | 3.5.1.29 | mey:TM49_03755 | -
rxn38692_c: 2.7.1.35 (Plastidal) | Pyridoxol + ATP ⇌ ADP + H+ + Pyridoxine phosphate | cytosol | 2.7.1.-, 2.7.1.35 | rsk:RSKD131_0231 or hia:H733_0299 | -
rxn38693_c: 1.4.3.5 (Plastidal) | O2 + Pyridoxine phosphate → Pyridoxal phosphate + H2O2 | cytosol | 1.4.3.5 | hiz:R2866_1519 or mpli:E1742_13285 | -
rxn38691_c: Rxnbwi-11.D | Pyridoxal + ATP ⇌ Pyridoxal phosphate + ADP + H+ | cytosol | 2.7.1.35 | rsk:RSKD131_0231 or hia:H733_0299 | -
rxn38694_c: 2.7.1.35 (Plastidal) | PM + ATP ⇌ Pyridoxamine phosphate + ADP + H+ | cytosol | 2.7.1.35 | rsk:RSKD131_0231 or hia:H733_0299 | -
rxn31960_c: 1.4.3.5 (Plastidal) | H2O + O2 + Pyridoxamine phosphate → NH3 + Pyridoxal phosphate + H2O2 | cytosol | 1.4.3.5 | hiz:R2866_1519 or mpli:E1742_13285 | -
rxn03445_c: O-Phospho-4-hydroxy-L-threonine:2-oxoglutarate aminotransferase | 4-(Phosphonooxy)-threonine + 2-Oxoglutarate ⇌ 2-Oxo-3-hydroxy-4-phosphobutanoate + L-Glutamate | cytosol | 2.6.1.52 | hiq:CGSHiGG_09535 | -
rxn03951_c: NAD-dependent threonine 4-phosphate dehydrogenase | NAD + 4-(Phosphonooxy)-threonine ⇌ 2-Amino-3-oxo-4-phosphonooxybutyrate + NADH + H+ | cytosol | 1.1.1.262 | rhj:HZY79_12550 | -
rxn05116_c: rxn05116 | H+ + 2-Amino-3-oxo-4-phosphonooxybutyrate → CO2 + 3-Amino-2-oxopropyl phosphate | cytosol | - | rhj:HZY79_12550 | -
rxn04070_c: pyridoxine 5'-phosphate synthase | 3-Amino-2-oxopropyl phosphate + 1-deoxy-D-xylulose5-phosphate → Pyridoxine phosphate + 2 H2O + Phosphate + H+ | cytosol | 2.6.99.2 | ctt:CtCNB1_0984 | -
rxn01252_c: Pyridoxine:oxygen oxidoreductase (deaminating) | O2 + Pyridoxol → H2O2 + Pyridoxal | cytosol | 1.1.3.12, 1.4.3.5 | hiz:R2866_1519 or mpli:E1742_13285 | -
rxn01251_c: Pyridoxamine:oxygen oxidoreductase (deaminating) | PM + H2O + O2 → NH3 + H2O2 + Pyridoxal | cytosol | 1.4.3.5 | hiz:R2866_1519 or mpli:E1742_13285 | -
rxn03446_c: O-Phospho-4-hydroxy-L-threonine phospho-lyase (adding water) | H2O + 4-(Phosphonooxy)-threonine → 4-Hydroxy-L-threonine + Phosphate | cytosol | 4.2.3.1 | hia:H733_0648 | -

Genes: ctt:CtCNB1_0984, mey:TM49_03755, rsk:RSKD131_0231, hia:H733_0299, hiq:CGSHiGG_09535, rhj:HZY79_12550, hiz:R2866_1519, mpli:E1742_13285, hia:H733_0648